Glycolysis / Gluconeogenesis in an organism or community that the file does not name
Subsystem of SRR9220238.asm1 (Gibbons-Lab/2021_microbiome_course_data), a genome-scale metabolic model of an organism or community that the file does not name. It holds 26 reactions and 27 genes.
The model file names no subsystems; reactions are grouped by the subsystem or pathway that their identifiers have in BiGG, VMH, KEGG or MetaCyc, so a group may be only a fragment of its pathway.

1. Alcohol dehydrogenase (ethanol, NADP), EC 1.1.1.1, 1.1.1.184, 1.1.1.2, 1.1.1.21, 1.1.1.71
   Ethanol + NADP+ <=> Acetaldehyde + H+ + NADPH  (cytosol)
   Genes: k141_17_45 or k141_22_382 or k141_22_58

2. Enolase, EC 4.2.1.11
   D-Glycerate 2-phosphate <=> H2O + Phosphoenolpyruvate  (cytosol)
   Genes: k141_22_204

3. Pyruvate kinase, EC 2.7.1.40
   ADP + H+ + Phosphoenolpyruvate => ATP + Pyruvate  (cytosol)
   Genes: k141_22_238

4. L-lactate dehydrogenase, EC 1.1.1.27
   L-Lactate + NAD+ <=> H+ + NADH + Pyruvate  (cytosol)
   Genes: k141_15_145 or k141_20_35

5. Pyruvate dehydrogenase, EC 1.2.1.51, 1.2.4.1, 1.8.1.4, 2.3.1.12
   CoA + NAD+ + Pyruvate => Acetyl-CoA + CO2 + NADH  (cytosol)
   Genes: k141_22_533

6. Phosphoenolpyruvate synthase, EC 2.7.9.2
   ATP + H2O + Pyruvate => AMP + 2 H+ + Phosphoenolpyruvate + Phosphate  (cytosol)
   Genes: k141_23_282

7. Fructose-bisphosphate aldolase, EC 4.1.2.13
   D-Fructose 1,6-bisphosphate <=> Dihydroxyacetone phosphate + Glyceraldehyde 3-phosphate  (cytosol)
   Genes: k141_20_75

8. Triose-phosphate isomerase, EC 5.3.1.1
   Dihydroxyacetone phosphate <=> Glyceraldehyde 3-phosphate  (cytosol)
   Genes: k141_22_407 or k141_22_408

9. Fructose 6-phosphate aldolase, EC 4.1.2
   D-Fructose 6-phosphate <=> Dihydroxyacetone + Glyceraldehyde 3-phosphate  (cytosol)

10. Glyceraldehyde-3-phosphate dehydrogenase, EC 1.2.1.12, 1.2.1.59
   Glyceraldehyde 3-phosphate + NAD+ + Phosphate <=> 3-Phospho-D-glyceroyl phosphate + H+ + NADH  (cytosol)
   Genes: k141_15_108

11. Glyceraldehyde-3-phosphate dehydrogenase (NAD(P)+) (phosphorylating), EC 1.2.1.13, 1.2.1.59
   3-Phospho-D-glyceroyl phosphate + H+ + NADPH => Glyceraldehyde 3-phosphate + NADP+ + Phosphate  (cytosol)
   Genes: k141_15_108

12. Phosphoglycerate kinase, EC 2.7.2.3
   3-Phospho-D-glycerate + ATP <=> 3-Phospho-D-glyceroyl phosphate + ADP  (cytosol)
   Genes: k141_22_407

13. Fructose-bisphosphatase, EC 3.1.3.11
   D-Fructose 1,6-bisphosphate + H2O => D-Fructose 6-phosphate + Phosphate  (cytosol)
   Genes: k141_15_21

14. Glucose 6 phosphate isomerase, EC 5.3.1.9
   Beta D glucose 6 phosphate <=> D-Fructose 6-phosphate  (cytosol)
   Genes: k141_23_216

15. Glucose-6-phosphate isomerase, EC 5.3.1.9
   D-Glucose 6-phosphate <=> D-Fructose 6-phosphate  (cytosol)
   Genes: k141_23_216

16. Glucose-6-phosphateisomerase,glycosome
   Alpha-D-glucose 6 phosphate <=> D-Fructose 6-phosphate  (cytosol)
   Genes: k141_23_216

17. Glucose-1-phosphatase, EC 3.1.3.10
   D-Glucose 1-phosphate + H2O => D-Glucose + Phosphate  (cytosol)
   Genes: k141_15_21 or k141_22_347 or k141_22_498

18. Hexokinase (D-glucose:ATP), EC 2.7.1.1, 2.7.1.2
   ATP + D-Glucose => ADP + D-Glucose 6-phosphate + H+  (cytosol)
   Genes: k141_15_123 or k141_22_546 or k141_7_30 or k141_7_34

19. Glucose-6-phosphate phosphatase, EC 3.1.3.58, 3.1.3.9
   D-Glucose 6-phosphate + H2O => D-Glucose + Phosphate  (cytosol)
   Genes: k141_22_498 or k141_22_546

20. Glucose-1-phosphatase, EC 3.1.3.10
   D-Glucose 1-phosphate + H2O => D-Glucose + Phosphate  (periplasm)
   Genes: k141_19_17

21. Glycine-cleavage complex, EC 1.8.1.4
   Dihydrolipolprotein H2S2X + NAD+ => H+ + Lipoylprotein S2X + NADH  (cytosol)
   Genes: k141_22_533 or k141_4_8

22. Glucose-1-phosphate adenylyltransferase, EC 2.7.7.27
   ATP + D-Glucose 1-phosphate + H+ => ADPglucose + Diphosphate  (cytosol)
   Genes: k141_22_282

23. Glucokinase/hexokinase (glc-A)
   ATP + Alpha D-glucose => ADP + Alpha-D-glucose 6 phosphate + H+  (cytosol)
   Genes: k141_7_34

24. Phosphoglycerate mutase, EC 5.4.2.1, 5.4.2.11, 5.4.2.12
   D-Glycerate 2-phosphate <=> 3-Phospho-D-glycerate  (cytosol)
   Genes: k141_23_61

25. 1,4-alpha-glucan branching enzyme (glycogen -> bglycogen), EC 2.4.1.18
   Glycogen C6H10O5 => Branching glycogen  (cytosol)
   Genes: k141_22_227

26. Glycogen debranching enzyme (bglycogen -> glycogen), EC 2.4.1.18
   Branching glycogen => Glycogen C6H10O5  (cytosol)
   Genes: k141_22_245